Pantothenate and CoA biosynthesis in Coxiella burnetii
Subsystem of 777.26 (emmamglass/Bacterial_Pathogens_GENRE_Database), a genome-scale metabolic model of Coxiella burnetii. It holds 10 reactions and 7 genes.
The model file names no subsystems; reactions are grouped by the subsystem or pathway that their identifiers have in BiGG, VMH, KEGG or MetaCyc, so a group may be only a fragment of its pathway.
The model names genes by KEGG entries, such as cbs:COXBURSA331_A0294. These are probably homologs, not this organism's own genes.

- Pantetheine + ATP ⇌ Phosphopantetheine + ADP + H+ in the cytosol. ATP:pantothenate 4'-phosphotransferase (EC 2.7.1.33, 2.7.1.34), encoded by cbs:COXBURSA331_A0294.
- ATP + Phosphopantetheine → PPi + Dephospho-CoA in the cytosol. Pantetheine-Phosphate Adenylyltransferase (EC 2.7.7.3), encoded by cbu:CBU_0288.
- Dephospho-CoA + ATP → ADP + CoA + H+ in the cytosol. Dephospho-Coa Kinase (EC 2.7.1.24), encoded by cbu:CBU_0152.
- PAN + ATP ⇌ 4-phosphopantothenate + ADP + H+ in the cytosol. ATP:pantothenate 4'-phosphotransferase (EC 2.7.1.33), encoded by cbs:COXBURSA331_A0294.
- 4-phosphopantothenate + CTP + L-Cysteine → PPi + CMP + 2 H+ + (R)-4'-Phosphopantothenoyl-L-cysteine in the cytosol. (R)-4'-Phosphopantothenate:L-Cysteine Ligase (EC 6.3.2.5), encoded by cbs:COXBURSA331_A1061.
- N-Pantothenoylcysteine + ATP ⇌ (R)-4'-Phosphopantothenoyl-L-cysteine + ADP + H+ in the cytosol. ATP:pantothenate 4'-phosphotransferase (EC 2.7.1.33), encoded by cbs:COXBURSA331_A0294.
- (R)-4'-Phosphopantothenoyl-L-cysteine + H+ → CO2 + Phosphopantetheine in the cytosol. N-[(R)-4'-Phosphopantothenoyl]-L-cysteine carboxy-lyase (EC 4.1.1.36), encoded by cbs:COXBURSA331_A1061.
- apo-ACP + CoA ⇌ Adenosine 3-5-bisphosphate + ACP in the cytosol. CoA:apo-[acyl-carrier-protein] pantetheinephosphotransferase (EC 2.7.8.-, 2.7.8.7), encoded by cbu:CBU_0221 or grl:LPB144_03645.
- H2O + 3-Methyl-2-oxobutanoate + 5-10-Methylenetetrahydrofolate ⇌ 2-Dehydropantoate + Tetrahydrofolate in the cytosol. 3-CH3-2-OXOBUTANOATE-OH-CH3-XFER-RXN (EC 2.1.2.11), encoded by cbs:COXBURSA331_A0531.
- NADP + Pantoate ⇌ NADPH + H+ + 2-Dehydropantoate in the cytosol. (R)-Pantoate:NADP+ 2-oxidoreductase (EC 1.1.1.169), no gene assigned.

Genes: cbs:COXBURSA331_A0294, cbu:CBU_0152, cbu:CBU_0221, grl:LPB144_03645, cbu:CBU_0288, cbs:COXBURSA331_A0531, cbs:COXBURSA331_A1061